Starch and sucrose metabolism in Capnocytophaga ochracea DSM 7271
Subsystem of 521097.5 (emmamglass/PATHGENN), a genome-scale metabolic model of Capnocytophaga ochracea DSM 7271. It holds 12 reactions and 15 genes.
The model file names no subsystems; reactions are grouped by the subsystem or pathway that their identifiers have in BiGG, VMH, KEGG or MetaCyc, so a group may be only a fragment of its pathway.
The model names genes by KEGG entries, such as fbu:UJ101_01682. These are probably homologs, not this organism's own genes.

- beta-D-Glucose 1-phosphate ⇌ beta-D-Glucose 6-phosphate in the cytosol. beta-D-Glucose 1-phosphate 1,6-phosphomutase (EC 5.4.2.6), encoded by fbu:UJ101_01682 or coc:Coch_0670.
- UDPglucuronate ⇌ UDPgalacturonate in the cytosol. UDP glucuronic epimerase (EC 5.1.3.6), encoded by deo:CAY53_10930.
- 6-Phosphosucrose + H2O ⇌ D-Fructose + D-glucose-6-phosphate in the cytosol. Beta-Fructofuranosidase (EC 3.2.1.26), encoded by coc:Coch_0224.
- Sucrose + H2O ⇌ FRUCTOSE + ALPHA-D-GLUCOSE in the cytosol. R06088 (EC 3.2.1.20, 3.2.1.26, 3.2.1.48), encoded by coc:Coch_0224 or coc:Coch_1469.
- beta-D-Glucose 1-phosphate + ALPHA-D-GLUCOSE → Maltose + Phosphate in the cytosol. Maltose:phosphate 1-beta-D-glucosyltransferase (EC 2.4.1.8), encoded by coc:Coch_0839.
- H2O + Maltose ⇌ 2 ALPHA-D-GLUCOSE in the cytosol. maltose glucohydrolase (EC 3.2.1.20), encoded by coc:Coch_1469.
- beta-D-Glucose 1-phosphate + ALPHA-D-GLUCOSE → TRHL + Phosphate in the cytosol. Alpha,Alpha-Trehalose:Orthophosphate Beta-D-Glucosyltransferase (EC 2.4.1.64), encoded by bag:Bcoa_0681.
- ATP + FRUCTOSE ⇌ ADP + H+ + 6-O-phosphonato-beta-D-fructofuranose in the cytosol. Hexokinase (EC 2.7.1.1, 2.7.1.4), encoded by coc:Coch_0221.
- D-Glucoside + H2O ⇌ ROH + D-Glucose in the cytosol. D-Glucoside glucohydrolase (EC 3.2.1.21), encoded by coc:Coch_0447 or coc:Coch_1012 or bis:DXK01_002960 or coc:Coch_1132 or salh:HMF8227_00894.
- CELB + H2O ⇌ 2 beta-D-Glucose in the cytosol. Cellobiose Glucohydrolase (EC 3.2.1.21), encoded by coc:Coch_0447 or coc:Coch_1012 or bis:DXK01_002960 or coc:Coch_1132 or salh:HMF8227_00894.
- CTP + Glucose-1-phosphate ⇌ CDP-glucose + PPi in the cytosol. Ctp:Alpha-D-Glucose-1-Phosphate Cytidylyltransferase (EC 2.7.7.33), encoded by coc:Coch_0710.
- Amylose + Glucose-1-phosphate ⇌ Phosphate + Starch in the cytosol. 1,4-alpha-D-Glucan:orthophosphate alpha-D-glucosyltransferase (EC 2.4.1.1), encoded by coc:Coch_1285.

Genes: fbu:UJ101_01682, coc:Coch_0670, deo:CAY53_10930, coc:Coch_0224, coc:Coch_1469, coc:Coch_0447, coc:Coch_1012, bis:DXK01_002960, coc:Coch_1132, salh:HMF8227_00894, coc:Coch_0710, coc:Coch_0839, bag:Bcoa_0681, coc:Coch_1285, coc:Coch_0221